6-gingerol analog biosynthesis (engineered) in an organism or community that the file does not name
Subsystem of L_lactis_310 (DriesClose/Validation-PaRMMoSaHN), a genome-scale metabolic model of an organism or community that the file does not name. It holds 34 reactions and 1 gene.

1. Butanoate:CoA ligase (AMP-forming) (rxn00873_c0), EC 6.2.1.2, 6.2.1.3
   ATP + CoA + Butyrate -> PPi + H+ + AMP + Butyryl-CoA  (cytosol)
   Genes: MAHDIM_04390

2. Palmitate:CoA ligase (AMP-forming) (rxn00947_c0), EC 6.2.1.2, 6.2.1.3
   ATP + CoA + Palmitate -> PPi + H+ + AMP + Palmitoyl-CoA  (cytosol)
   Genes: MAHDIM_04390

3. Ferulate:CoA ligase (AMP-forming) (rxn01571_c0), EC 6.2.1.34
   ATP + CoA + Ferulate -> PPi + H+ + AMP + Feruloyl-CoA  (cytosol)

4. FACOAL140(ISO) (rxn05247_c0), EC 6.2.1.2, 6.2.1.3
   ATP + CoA + fa1 -> PPi + AMP + fa1coa  (cytosol)
   Genes: MAHDIM_04390

5. FACOAL150(anteiso) (rxn05248_c0), EC 6.2.1.2, 6.2.1.3
   ATP + CoA + fa4 -> PPi + AMP + fa4coa  (cytosol)
   Genes: MAHDIM_04390

6. FACOAL150(ISO) (rxn05249_c0), EC 6.2.1.2, 6.2.1.3
   ATP + CoA + fa3 -> PPi + AMP + fa3coa  (cytosol)
   Genes: MAHDIM_04390

7. FACOAL160(ISO) (rxn05250_c0), EC 6.2.1.2, 6.2.1.3
   ATP + CoA + fa6 -> PPi + AMP + fa6coa  (cytosol)
   Genes: MAHDIM_04390

8. FACOAL170(anteiso) (rxn05251_c0), EC 6.2.1.2, 6.2.1.3
   ATP + CoA + fa12 -> PPi + AMP + fa12coa  (cytosol)
   Genes: MAHDIM_04390

9. FACOAL170(ISO) (rxn05252_c0), EC 6.2.1.2, 6.2.1.3
   ATP + CoA + fa11 -> PPi + AMP + fa11coa  (cytosol)
   Genes: MAHDIM_04390

10. acyl-coenzyme A ligase (rxn05736_c0), EC 6.2.1.2, 6.2.1.3
   ATP + CoA + Myristic acid -> PPi + H+ + AMP + Myristoyl-CoA  (cytosol)
   Genes: MAHDIM_04390

11. fatty-acid-CoA ligase (decanoate transport via vectoral Co-A coupling) (rxn08448_c0), EC 6.2.1.2, 6.2.1.3
   ATP [cytosol] + CoA [cytosol] + H+ [extracellular space] + Decanoate [extracellular space] -> PPi [cytosol] + 2 H+ [cytosol] + AMP [cytosol] + Decanoyl-CoA [cytosol]
   Genes: MAHDIM_04390

12. fatty-acid-CoA ligase (dodecanoate transport via vectoral Co-A coupling) (rxn08449_c0), EC 6.2.1.2, 6.2.1.3
   ATP [cytosol] + CoA [cytosol] + H+ [extracellular space] + ddca [extracellular space] -> PPi [cytosol] + 2 H+ [cytosol] + AMP [cytosol] + Lauroyl-CoA [cytosol]
   Genes: MAHDIM_04390

13. fatty-acid-CoA ligase (tetradecanoate transport via vectoral Co-A coupling) (rxn08450_c0), EC 6.2.1.2, 6.2.1.3
   ATP [cytosol] + CoA [cytosol] + H+ [extracellular space] + Myristic acid [extracellular space] -> PPi [cytosol] + 2 H+ [cytosol] + AMP [cytosol] + Myristoyl-CoA [cytosol]
   Genes: MAHDIM_04390

14. fatty-acid-CoA ligase (tetradecenoate transport via vectoral Co-A coupling) (rxn08451_c0), EC 6.2.1.2, 6.2.1.3
   ATP [cytosol] + CoA [cytosol] + H+ [extracellular space] + tetradecenoate [extracellular space] -> PPi [cytosol] + H+ [cytosol] + AMP [cytosol] + Tetradecenoyl-CoA [cytosol]
   Genes: MAHDIM_04390

15. fatty-acid-CoA ligase (hexadecanoate transport via vectoral Co-A coupling) (rxn08452_c0), EC 6.2.1.2, 6.2.1.3
   ATP [cytosol] + CoA [cytosol] + H+ [extracellular space] + Palmitate [extracellular space] -> PPi [cytosol] + 2 H+ [cytosol] + AMP [cytosol] + Palmitoyl-CoA [cytosol]
   Genes: MAHDIM_04390

16. fatty-acid-CoA ligase (hexadecenoate transport via vectoral Co-A coupling) (rxn08453_c0), EC 6.2.1.2, 6.2.1.3
   ATP [cytosol] + CoA [cytosol] + H+ [extracellular space] + hexadecenoate [extracellular space] -> PPi [cytosol] + H+ [cytosol] + AMP [cytosol] + Hexadecenoyl-CoA [cytosol]
   Genes: MAHDIM_04390

17. fatty-acid-CoA ligase (octadecanoate transport via vectoral Co-A coupling) (rxn08454_c0), EC 6.2.1.2, 6.2.1.3
   ATP [cytosol] + CoA [cytosol] + H+ [extracellular space] + ocdca [extracellular space] -> PPi [cytosol] + 2 H+ [cytosol] + AMP [cytosol] + strcoa [cytosol]
   Genes: MAHDIM_04390

18. fatty-acid-CoA ligase (octadecenoate transport via vectoral Co-A coupling) (rxn08455_c0), EC 6.2.1.2, 6.2.1.3
   ATP [cytosol] + CoA [cytosol] + H+ [extracellular space] + octadecenoate [extracellular space] -> PPi [cytosol] + H+ [cytosol] + AMP [cytosol] + Octadecenoyl-CoA [cytosol]
   Genes: MAHDIM_04390

19. fatty-acid-CoA ligase (hexanoate transport via vectoral Co-A coupling) (rxn08456_c0), EC 6.2.1.2, 6.2.1.3
   ATP [cytosol] + CoA [cytosol] + H+ [extracellular space] + Hexanoate [extracellular space] -> PPi [cytosol] + 2 H+ [cytosol] + AMP [cytosol] + Hexanoyl-CoA [cytosol]
   Genes: MAHDIM_04390

20. fatty-acid-CoA ligase (octanoate transport via vectoral Co-A coupling) (rxn08457_c0), EC 6.2.1.2, 6.2.1.3
   ATP [cytosol] + CoA [cytosol] + H+ [extracellular space] + octanoate [extracellular space] -> PPi [cytosol] + 2 H+ [cytosol] + AMP [cytosol] + Octanoyl-CoA [cytosol]
   Genes: MAHDIM_04390

21. octanoyl-CoA ligase (rxn09444_c0), EC 6.2.1.2, 6.2.1.3
   ATP + CoA + octanoate -> PPi + H+ + AMP + Octanoyl-CoA  (cytosol)
   Genes: MAHDIM_04390

22. fatty-acid--CoA ligase (octadecynoate) (rxn09447_c0), EC 6.2.1.2, 6.2.1.3
   ATP + CoA + octadecynoate -> PPi + AMP + Octadecynoyl-CoA  (cytosol)
   Genes: MAHDIM_04390

23. acyl-coenzyme A ligase (rxn09449_c0), EC 6.2.1.2, 6.2.1.3
   ATP + CoA + ocdca -> PPi + H+ + AMP + strcoa  (cytosol)
   Genes: MAHDIM_04390

24. acyl-coenzyme A ligase (rxn09452_c0), EC 6.2.1.2, 6.2.1.3
   ATP + CoA + ddca -> PPi + H+ + AMP + Lauroyl-CoA  (cytosol)
   Genes: MAHDIM_04390

25. fatty-acid--CoA ligase (decanoate), peroxisomal (rxn09453_c0), EC 6.2.1.2, 6.2.1.3
   ATP + CoA + Decanoate -> PPi + H+ + AMP + Decanoyl-CoA  (cytosol)
   Genes: MAHDIM_04390

26. fatty-acid--CoA ligase (Iso-C16:1) (rxn10019_c0), EC 6.2.1.2, 6.2.1.3
   ATP + CoA + Fatty acid (Iso-C16:1) <-> PPi + H+ + AMP + Iso-C16:1 CoA  (cytosol)
   Genes: MAHDIM_04390

27. fatty-acid--CoA ligase (anteiso-C17:1) (rxn10020_c0), EC 6.2.1.2, 6.2.1.3
   ATP + CoA + Fatty acid (Anteiso-C17:1) <-> PPi + H+ + AMP + Anteiso-C17:1 CoA  (cytosol)
   Genes: MAHDIM_04390

28. fatty-acid--CoA ligase (Iso-C17:1) (rxn10021_c0), EC 6.2.1.2, 6.2.1.3
   ATP + CoA + Fatty acid (Iso-C17:1) <-> PPi + H+ + AMP + Iso-C17:1 CoA  (cytosol)
   Genes: MAHDIM_04390

29. fatty-acid--CoA ligase (Iso-C14:0) (rxn10404_c0), EC 6.2.1.2, 6.2.1.3
   ATP + CoA + fa1 -> PPi + AMP + Iso-C14:0 CoA  (cytosol)
   Genes: MAHDIM_04390

30. fatty-acid--CoA ligase (anteiso-C15:0) (rxn10405_c0), EC 6.2.1.2, 6.2.1.3
   ATP + CoA + fa4 -> PPi + AMP + Anteiso-C15:0 CoA  (cytosol)
   Genes: MAHDIM_04390

31. fatty-acid--CoA ligase (Iso-C15:0) (rxn10406_c0), EC 6.2.1.2, 6.2.1.3
   ATP + CoA + fa3 -> PPi + AMP + Iso-C15:0 CoA  (cytosol)
   Genes: MAHDIM_04390

32. fatty-acid--CoA ligase (Iso-C16:0) (rxn10407_c0), EC 6.2.1.2, 6.2.1.3
   ATP + CoA + fa6 -> PPi + AMP + Iso-C16:0 CoA  (cytosol)
   Genes: MAHDIM_04390

33. fatty-acid--CoA ligase (Iso-C17:0) (rxn10409_c0), EC 6.2.1.2, 6.2.1.3
   ATP + CoA + fa11 -> PPi + AMP + Iso-C17:0 CoA  (cytosol)
   Genes: MAHDIM_04390

34. acyl coa transferase (c18:1(c9)) (rxn12282_c0), EC 6.2.1.2, 6.2.1.3
   ATP + CoA + Oleate -> PPi + H+ + AMP + cis-octadec-9-enoyl-coa  (cytosol)
   Genes: MAHDIM_04390